Alanine and Aspartate Metabolism in an organism or community that the file does not name
Subsystem of E. coli iJR904 (bioasp/meneco-pp), a genome-scale metabolic model of an organism or community that the file does not name. It holds 8 reactions.
The model file names no subsystems; reactions are grouped by the subsystem or pathway that their identifiers have in BiGG, VMH, KEGG or MetaCyc, so a group may be only a fragment of its pathway.

- ala-L ⇌ ala-D in the cytosol. Alanine racemase (EC 5.1.1.1), no gene assigned.
- ala-D + FAD + H2O → Pyruvate + FADH2 + Ammonium in the cytosol. D-Amino acid dehydrogenase (EC 1.4.99.1), no gene assigned.
- 2-Oxoglutarate + ala-L ⇌ Pyruvate + glu-L in the cytosol. L-alanine transaminase (EC 2.6.1.2), no gene assigned.
- 2-Oxoglutarate + asp-L ⇌ glu-L + Oxaloacetate in the cytosol. Aspartate transaminase (EC 2.6.1.1), no gene assigned.
- asn-L + H2O → asp-L + Ammonium in the periplasm. L-asparaginase (EC 3.5.1.1, 3.5.1.38, 3.5.5.4), no gene assigned.
- asp-L + ATP C10H12N5O13P3 + gln-L + H2O → H+ + glu-L + Diphosphate + asn-L + AMP C10H12N5O7P in the cytosol. Asparagine synthase (glutamine-hydrolysing) (EC 6.3.5.4), no gene assigned.
- asp-L + ATP C10H12N5O13P3 + Ammonium → H+ + Diphosphate + asn-L + AMP C10H12N5O7P in the cytosol. Asparagine synthetase (EC 6.3.1.1, 6.3.5.4), no gene assigned.
- asp-L → Ammonium + Fumarate in the cytosol. L-aspartase (EC 4.3.1.1), no gene assigned.